One subsystem of GCA_003315195.1 (dienerlab/2026_strain_course), a genome-scale metabolic model of an organism or community that the file does not name: 3 reactions and 2 genes.

1. L-Leucine:2-oxoglutarate aminotransferase, EC 2.6.1.6, 2.6.1.42
   2-Oxoglutarate + L-Leucine <-> L-Glutamate + 4MOP  (cytosol)
   Genes: QNRV01000001_1_105 or QNRV01000011_1_45
   KEGG R01090; MetaNetX MNXR96229

2. L-Valine:2-oxoglutarate aminotransferase, EC 2.6.1.6, 2.6.1.42
   2-Oxoglutarate + L-Valine <-> L-Glutamate + 3-Methyl-2-oxobutanoate  (cytosol)
   Genes: QNRV01000001_1_105 or QNRV01000011_1_45
   KEGG R01214; MetaNetX MNXR96230

3. L-Isoleucine:2-oxoglutarate aminotransferase, EC 2.6.1.6, 2.6.1.42
   2-Oxoglutarate + L-Isoleucine <-> L-Glutamate + 3MOP  (cytosol)
   Genes: QNRV01000001_1_105 or QNRV01000011_1_45
   KEGG R02199; MetaNetX MNXR96228

Genes: QNRV01000001_1_105, QNRV01000011_1_45

Subsystem: L-valine degradation III (oxidative Stickland reaction)